Lactobacillus casei 12A (Tjmoutinho/Lactobacillus): Histidine metabolism
Organism: Lacticaseibacillus casei 12A
15 reactions and 15 genes.
The model file names no subsystems; reactions are grouped by the subsystem or pathway that their identifiers have in BiGG, VMH, KEGG or MetaCyc, so a group may be only a fragment of its pathway.

reaction | equation | compartment | EC | gene rule | PMID
5-Amino-2-oxopentanoate:2-oxoglutarate aminotransferase | 2-Oxoglutarate + L-histidinol-phosphate ⇌ L-Glutamate + imidazole acetol-phosphate | cytosol | 2.6.1.9 | 1051650_._4_._peg_._1374 or 1051650_._4_._peg_._1384 | -
N-Formyl-L-glutamate amidohydrolase | H2O + N-Formyl-L-glutamate ⇌ L-Glutamate + Formate | cytosol | 3.5.1.68 | 1051650_._4_._peg_._1499 | -
N-Formimino-L-glutamate formiminohydrolase | L-Glutamate + Formamide → H2O + N-Formimino-L-glutamate | cytosol | 3.5.3.8 | 1051650_._4_._peg_._1614 | -
5-Formiminotetrahydrofolate:L-glutamate N-formiminotransferase | L-Glutamate + 5-Formiminotetrahydrofolate ⇌ Tetrahydrofolate + N-Formimino-L-glutamate | cytosol | 2.1.2.5 | 1051650_._4_._peg_._990 | -
N-Formyl-L-aspartate amidohydrolase | H2O + N-Formyl-L-aspartate ⇌ L-Aspartate + Formate | cytosol | 3.5.1.15, 3.5.1.8 | 1051650_._4_._peg_._2715 | -
1-(5-phospho-D-ribosyl)-ATP:diphosphate phospho-alpha-D-ribosyl-transferase | ATP + PRPP → PPi + H+ + Phosphoribosyl-ATP | cytosol | 2.4.2.17 | 1051650_._4_._peg_._1383 | -
Phosphoribosyl-ATP pyrophosphohydrolase | H2O + Phosphoribosyl-ATP → PPi + 2 H+ + Phosphoribosyl-AMP | cytosol | 3.6.1.31 | 1051650_._4_._peg_._1375 and 1051650_._4_._peg_._1376 | -
1-(5-phospho-D-ribosyl)-AMP 1,6-hydrolase | H2O + Phosphoribosyl-AMP ⇌ phosphoribosylformiminoaicar-phosphate | cytosol | 3.5.4.19 | 1051650_._4_._peg_._1375 and 1051650_._4_._peg_._1376 | -
N-(5'-Phospho-D-ribosylformimino)-5-amino-1- (5''-phospho-D-ribosyl)-4-imidazolecarboxamide ketol-isomerase | H+ + phosphoribosylformiminoaicar-phosphate ⇌ phosphoribulosylformimino-AICAR-phosphate | cytosol | 5.3.1.16 | 1051650_._4_._peg_._1378 | -
Imidazole-glycerol-3-phosphate synthase | L-Glutamine + phosphoribulosylformimino-AICAR-phosphate → L-Glutamate + 2 H+ + D-erythro-imidazol-glycerol-phosphate + AICAR | cytosol | 2.4.2.-, 4.1.3.-, 4.3.2.10 | 1051650_._4_._peg_._1377 | -
D-erythro-1-(Imidazol-4-yl)glycerol 3-phosphate hydro-lyase | D-erythro-imidazol-glycerol-phosphate → H2O + imidazole acetol-phosphate | cytosol | 4.2.1.19 | 1051650_._4_._peg_._1380 | -
L-Histidinol-phosphate phosphohydrolase | H2O + L-histidinol-phosphate → Phosphate + L-Histidinol | cytosol | 3.1.3.15 | 1051650_._4_._peg_._1159 | -
L-Histidinol:NAD+ oxidoreductase | NAD + L-Histidinol ⇌ NADH + H+ + L-Histidinal | cytosol | 1.1.1.23 | 1051650_._4_._peg_._1381 or 1051650_._4_._peg_._1381 | -
L-Histidinal:NAD+ oxidoreductase | H2O + NAD + L-Histidinal → NADH + 2 H+ + L-Histidine | cytosol | 1.1.1.23 | 1051650_._4_._peg_._1381 or 1051650_._4_._peg_._1381 | -
beta-Alanyl-N(pai)-methyl-L-histidine hydrolase | H2O + Anserine ⇌ beta-Alanine + 1-Methylhistidine | cytosol | 3.4.13.20, 3.4.13.5 | 1051650_._4_._peg_._683 | -